Cardiolipin Biosynthesis CL(i-15:0/16:0/a-21:0/i-24:0) (SMP0315987)

Organism: Mus musculus
Category: Metabolite Pathway / Metabolic

Summary:
Cardiolipin (CL) is an important component of the inner mitochondrial membrane where it constitutes about 20% of the total lipid composition. It is essential for the optimal function of numerous enzymes that are involved in mitochondrial energy metabolism (Wikipedia). Cardiolipin biosynthesis occurs mainly in the mitochondria, but there also exists an alternative synthesis route for CDP-diacylglycerol that takes place in the endoplasmic reticulum. This second route may supplement this pathway. All membrane-localized enzymes are coloured dark green in the image. First, dihydroxyacetone phosphate (or glycerone phosphate) from glycolysis is used by the cytosolic enzyme glycerol-3-phosphate dehydrogenase [NAD(+)] to synthesize sn-glycerol 3-phosphate. Second, the mitochondrial outer membrane enzyme glycerol-3-phosphate acyltransferase esterifies an acyl-group to the sn-1 position of sn-glycerol 3-phosphate to form 1-acyl-sn-glycerol 3-phosphate (lysophosphatidic acid or LPA). Third, the enzyme 1-acyl-sn-glycerol-3-phosphate acyltransferase converts LPA into phosphatidic acid (PA or 1,2-diacyl-sn-glycerol 3-phosphate) by esterifying an acyl-group to the sn-2 position of the glycerol backbone. PA is then transferred to the inner mitochondrial membrane to continue cardiolipin synthesis. Fourth, magnesium-dependent phosphatidate cytidylyltransferase catalyzes the conversion of PA into CDP-diacylglycerol. Fifth, CDP-diacylglycerol--glycerol-3-phosphate 3-phosphatidyltransferase synthesizes phosphatidylglycerophosphate (PGP). Sixth, phosphatidylglycerophosphatase and protein-tyrosine phosphatase dephosphorylates PGP to form phosphatidylglycerol (PG). Last, cardiolipin synthase catalyzes the synthesis of cardiolipin by transferring a phosphatidyl group from a second CDP-diacylglycerol to PG. It requires a divalent metal cation cofactor.

Reactions among these elements:
1. Dihydroxyacetone phosphate + NADH => Glycerol 3-phosphate + NAD; enzyme: Glycerol-3-phosphate dehydrogenase [NAD(+)], cytoplasmic (Gpd1)
2. Isopentadecanoyl-CoA + Glycerol 3-phosphate => Coenzyme A + LysoPA(i-15:0/0:0); enzyme: Glycerol-3-phosphate acyltransferase

Proteins:
Glycerol-3-phosphate dehydrogenase [NAD(+)], cytoplasmic (Gpd1, P13707); Glycerol-3-phosphate dehydrogenase [NAD(+)], cytoplasmic (Gpd1, Q5DTS5); 1-Acyl-sn-glycerol-3-phosphate acyltransferase epsilon (Agpat5, Q9D1E8); 1-acyl-sn-glycerol-3-phosphate acyltransferase epsilon (Agpat5, Q8CGN6); Phosphatidate cytidylyltransferase 2 (Cds2, Q99L43); Phosphatidate cytidylyltransferase 2 (Cds2, Q6NSU1); CDP-diacylglycerol--glycerol-3-phosphate 3-phosphatidyltransferase, mitochondrial (Pgs1, Q8BHF7); CDP-diacylglycerol--glycerol-3-phosphate 3-phosphatidyltransferase, mitochondrial (Pgs1, Q8R4R7); Phosphatidylglycerophosphatase and protein-tyrosine phosphatase 1 (Ptpmt1, Q66GT5); Phosphatidylglycerophosphatase and protein-tyrosine phosphatase 1 (Ptpmt1, Q9D622); Glycerol-3-phosphate acyltransferase; Cardiolipin synthase

Genes in the diagram:
Gpam, Crls1

Metabolites:
CDP-DG(a-21:0/i-24:0); Coenzyme A; Cytidine monophosphate; Cytidine triphosphate; Dihydroxyacetone phosphate; Glycerol 3-phosphate; Hydrogen Ion; Isopentadecanoyl-CoA; LysoPA(i-15:0/0:0); NAD; NADH; PA(i-15:0/16:0); PG(16:0/16:0); Phosphate; Pyrophosphate; Water

References:
PMID 3027100, PMID 3755721, PMID 3015943, PMID 1721057, PMID 16682971, PMID 16141072